Inositol phosphate metabolism in Clostridium asparagiforme DSM 15981
Subsystem of AGORA 1.03 Clostridium asparagiforme DSM 15981, a genome-scale metabolic model of Clostridium asparagiforme DSM 15981. It holds 4 reactions and 3 genes.

reaction | equation | compartment | EC | gene rule | PMID
MI1PP: Myo-Inositol 1-Phosphatase | H2O + 1D-myo-inositol 1-phosphate(2-) => myo-inositol + phosphate | cytosol | 3.1.3.25 | 518636.5.peg.5463 or 518636.5.peg.728 | -
INS2D: inositol 2 dehydrogenase | myo-inositol + NAD+ => 2-Inosose + H+ + NADH | cytosol | 1.1.1.18 | 518636.5.peg.5305 | -
MI3PP: Myo-Inositol 3-Phosphatase | H2O + 1D-myo-inositol 3-phosphate(2-) => myo-inositol + phosphate | cytosol | 3.1.3.25 | 518636.5.peg.5463 or 518636.5.peg.728 | -
MI4PP: Myo-Inositol 4-Phosphatase | H2O + 1D-myo-inositol 4-phosphate(2-) => myo-inositol + phosphate | cytosol | 3.1.3.25 | 518636.5.peg.5463 or 518636.5.peg.728 | -

Genes: 518636.5.peg.5305, 518636.5.peg.5463, 518636.5.peg.728